Toluene degradation - Mycobacterium sp. JS623
KEGG pathway msa00623
Organism: Mycobacterium sp. JS623 (Prokaryotes > Bacteria > Actinomycetota > Mycobacterium)
The steps and any description are KEGG's general ones. This genome's genes are matched to them by orthology.
Class: Metabolism > Xenobiotics biodegradation and metabolism

Reactions:
  Benzyl alcohol => Benzaldehyde. Benzyl alcohol + NAD+ <=> Benzaldehyde + NADH + H+ (R01763, EC 1.1.1.90). Catalysed by aryl-alcohol dehydrogenase: Mycsm_04695.
  Toluene => o-Cresol. Toluene + Oxygen + NADH + H+ <=> o-Cresol + NAD+ + H2O (R03560, EC 1.14.13.243). Catalysed by phenol/toluene 2-monooxygenase (NADH) P3/A3: Mycsm_01966; phenol/toluene 2-monooxygenase (NADH) P1/A1: Mycsm_01964; phenol/toluene 2-monooxygenase (NADH) P2/A2: Mycsm_01965; phenol/toluene 2-monooxygenase (NADH) P4/A4: Mycsm_01967; phenol/toluene 2-monooxygenase (NADH) P5/A5: Mycsm_01968.
  o-Cresol => 2,3-Dihydroxytoluene. o-Cresol + Oxygen + NADH + H+ <=> 2,3-Dihydroxytoluene + NAD+ + H2O (R03608, EC 1.14.13.243). Catalysed by phenol/toluene 2-monooxygenase (NADH) P3/A3: Mycsm_01966; phenol/toluene 2-monooxygenase (NADH) P1/A1: Mycsm_01964; phenol/toluene 2-monooxygenase (NADH) P2/A2: Mycsm_01965; phenol/toluene 2-monooxygenase (NADH) P4/A4: Mycsm_01967; phenol/toluene 2-monooxygenase (NADH) P5/A5: Mycsm_01968.
  4-Methylcatechol => 3-Methyl-cis,cis-hexadienedioate. 4-Methylcatechol + Oxygen <=> 3-Methyl-cis,cis-hexadienedioate (R05299, EC 1.13.11.1). Catalysed by catechol 1,2-dioxygenase: Mycsm_01970.
  3-Chloro-2-methyldienelactone => 3-Chloro-2-methylmaleylacetate. 3-Chloro-2-methyldienelactone + H2O <=> 3-Chloro-2-methylmaleylacetate (R09220, EC 3.1.1.45). Catalysed by carboxymethylenebutenolidase: Mycsm_03702, Mycsm_02509, Mycsm_03346.
  2-Chloro-5-methyl-cis-dienelactone => 2-Chloro-5-methylmaleylacetate. 2-Chloro-5-methyl-cis-dienelactone + H2O <=> 2-Chloro-5-methylmaleylacetate (R09222, EC 3.1.1.45). Catalysed by carboxymethylenebutenolidase: Mycsm_03702, Mycsm_02509, Mycsm_03346.
  2-Chloro-5-methylmaleylacetate => 5-Methylmaleylacetate. 2-Chloro-5-methylmaleylacetate + NADH + H+ <=> 5-Methylmaleylacetate + NAD+ + Hydrochloric acid (R09223, EC 1.3.1.32). Catalysed by maleylacetate reductase: Mycsm_06637.
  5-Methylmaleylacetate => 2-Methyl-3-oxoadipate. 5-Methylmaleylacetate + NADH + H+ <=> 2-Methyl-3-oxoadipate + NAD+ (R09224, EC 1.3.1.32). Catalysed by maleylacetate reductase: Mycsm_06637.
